One subsystem of Path2Models BMID000000141387, a genome-scale metabolic model of Bifidobacterium longum subsp. longum (strain BBMN68): 18 reactions and 20 genes.
The model assigns no subsystems; reactions are grouped by the KEGG pathway of their KEGG reaction, so a group may be only a fragment of its pathway. Arrows are two-way because the pipeline did not curate directions.

reaction | equation | compartment | EC | gene rule | PMID
Succinate:CoA ligase (ADP-forming) | ADP + phosphate + succinyl-CoA(5-) <-> CoA + succinate(2-) + ATP | intracellular | 6.2.1.4, 6.2.1.5 | BBMN68_422 or BBMN68_423 | -
Succinate:(acceptor) oxidoreductase | H(+) + succinate(2-) + FAD <-> H(+) + FADH2 + fumarate(2-) | intracellular | 1.3.5.1, 1.3.99.1 | BBMN68_686 or BBMN68_687 | -
succinyl-CoA:malate CoA-transferase | succinyl-CoA(5-) + (S)-malate <-> (S)-malyl-CoA + succinate(2-) | intracellular | 2.8.3.- | BBMN68_422 or BBMN68_423 | -
isocitrate hydro-lyase (cis-aconitate-forming) | H2O + cis-aconitate(3-) <-> isocitrate(3-) | intracellular | 4.2.1.3 | BBMN68_286 | -
Isocitrate:NADP+ oxidoreductase (decarboxylating) | CO(2) + 2-oxoglutarate + NADPH <-> NADP(+) + isocitrate(3-) | intracellular | 1.1.1.42 | BBMN68_366 | -
5,10-methylenetetrahydrofolate:NADP+ oxidoreductase | (6R)-5,10-methylenetetrahydrofolate + NADP(+) <-> (6R)-5,10-methenyltetrahydrofolate + NADPH | intracellular | 1.5.1.5 | BBMN68_743 | -
5,10-Methenyltetrahydrofolate 5-hydrolase (decyclizing) | H2O + (6R)-5,10-methenyltetrahydrofolate <-> H(+) + 10-formyltetrahydrofolate(2-) | intracellular | 3.5.4.9, 6.3.4.3 | BBMN68_743 | -
Formate:tetrahydrofolate ligase (ADP-forming) | ATP + formate + (6S)-5,6,7,8-tetrahydrofolate <-> 10-formyltetrahydrofolate(2-) + ADP + phosphate | intracellular | 3.5.4.9, 6.3.4.3 | BBMN68_1214 or BBMN68_424 or BBMN68_852 | -
citrate hydro-lyase (cis-aconitate-forming) | H2O + cis-aconitate(3-) <-> citrate | intracellular | 4.2.1.3, 4.2.1.4 | BBMN68_286 | -
acetyl-CoA:oxaloacetate C-acetyltransferase [(pro-S)-carboxymethyl-forming, ADP-phosphorylating] | CoA + citrate + ATP <-> acetyl-CoA(4-) + oxaloacetate + ADP + phosphate | intracellular | 2.3.3.8, 4.1.3.6 | BBMN68_1766 | -
Acetyl-CoA:carbon-dioxide ligase (ADP-forming) | H(+) + malonyl-CoA(5-) + ADP + phosphate <-> acetyl-CoA(4-) + ATP + bicarbonate | intracellular | 6.4.1.2 | BBMN68_1556 or BBMN68_891 | -
pyruvate:ferredoxin 2-oxidoreductase (CoA-acetylating) | H(+) + CO(2) + reduced ferredoxin + acetyl-CoA(4-) <-> CoA + oxidized ferredoxin + pyruvate | intracellular | 1.2.7.-, 1.2.7.1 | BBMN68_700 or BBMN68_825 | -
2-oxoglutarate:ferredoxin oxidoreductase (decarboxylating) | 2 H(+) + CO(2) + 2 reduced ferredoxin + succinyl-CoA(5-) <-> CoA + 2 oxidized ferredoxin + 2-oxoglutarate | intracellular | 1.2.7.3 | BBMN68_825 | -
ATP:pyruvate,water phosphotransferase | H2O + pyruvate + ATP <-> 2 H(+) + AMP + phosphoenolpyruvate + phosphate | intracellular | 2.7.9.2 | BBMN68_738 | -
phosphate:oxaloacetate carboxy-lyase (adding phosphate;phosphoenolpyruvate-forming) | H(+) + oxaloacetate + phosphate <-> CO(2) + H2O + phosphoenolpyruvate | intracellular | 4.1.1.31 | BBMN68_1333 | -
ATP:acetate phosphotransferase | acetyl phosphate(2-) + ADP <-> acetate + ATP | intracellular | 2.7.2.1, 2.7.2.15 | BBMN68_728 | -
5-methyltetrahydrofolate:NAD+ oxidoreductase | H(+) + NADH(2-) + (6R)-5,10-methylenetetrahydrofolate <-> 5-methyltetrahydrofolate(2-) + NAD(+) | intracellular | 1.5.1.20 | BBMN68_537 | -
(S)-3-Hydroxybutanoyl-CoA:NAD+ oxidoreductase | H(+) + NADH(2-) + acetoacetyl-CoA(4-) <-> (S)-3-hydroxybutanoyl-CoA(4-) + NAD(+) | intracellular | 1.1.1.157, 1.1.1.211, 1.1.1.35 | BBMN68_102 | -

Subsystem: Carbon fixation pathways in prokaryotes